A KEGG organism pathway
Organism: Pseudoxanthomonas sp. JC1303
Genes are placed on KEGG's reference pathway by orthology. The organism may not use every step.
Only part of this genome's gene assignments is listed here.

Reactions
  2-Oxoglutarate => Succinyl-CoA. 2-Oxoglutarate + CoA + NAD+ <=> Succinyl-CoA + CO2 + NADH + H+ (R08549, EC 1.2.1.105). Catalysed by dihydrolipoyl dehydrogenase: lpdA (ACORQU_04465), lpdA (ACORQU_16800).
  2-Oxoadipate => Glutaryl-CoA. 2-Oxoadipate + CoA + NAD+ <=> Glutaryl-CoA + CO2 + NADH + H+ (R01933, EC 1.2.1.-). Catalysed by dihydrolipoyl dehydrogenase: lpdA.
  Pyruvate => Acetyl-CoA. Pyruvate + CoA + NAD+ <=> Acetyl-CoA + CO2 + NADH + H+ (R00209, EC 1.2.1.104). Catalysed by dihydrolipoyl dehydrogenase: lpdA.
  3-Methyl-2-oxobutanoic acid => 2-Methylpropanoyl-CoA. 3-Methyl-2-oxobutanoic acid + CoA + NAD+ <=> 2-Methylpropanoyl-CoA + CO2 + NADH + H+ (R01210, EC 1.2.1.25). Catalysed by 2-oxoisovalerate dehydrogenase E1 component subunit alpha: pdhA (ACORQU_10530); dihydrolipoyl dehydrogenase: lpdA.
  (S)-3-Methyl-2-oxopentanoic acid => (S)-2-Methylbutanoyl-CoA. (S)-3-Methyl-2-oxopentanoic acid + CoA + NAD+ <=> (S)-2-Methylbutanoyl-CoA + CO2 + NADH + H+ (R03171, EC 1.2.1.25). Catalysed by 2-oxoisovalerate dehydrogenase E1 component subunit alpha: pdhA; dihydrolipoyl dehydrogenase: lpdA.
  4-Methyl-2-oxopentanoate => 3-Methylbutanoyl-CoA. 4-Methyl-2-oxopentanoate + CoA + NAD+ <=> 3-Methylbutanoyl-CoA + CO2 + NADH + H+ (R01651, EC 1.2.1.25). Catalysed by 2-oxoisovalerate dehydrogenase E1 component subunit alpha: pdhA; dihydrolipoyl dehydrogenase: lpdA.

This pathway is 2-Oxocarboxylic acid metabolism - Pseudoxanthomonas sp. JC1303.
KEGG pathway psjc01210
Class: Pathway map
